A KEGG organism pathway
Organism: Janthinobacterium sp. 1_2014MBL_MicDiv (Prokaryotes > Bacteria > Betaproteobacteria > Janthinobacterium)
Derived from the reference map by orthology, which does not show that the pathway is active here.

## Reaction sequence 1
Step 1: L-Serine <=> O-Acetyl-L-serine. L-Serine + Acetyl-CoA <=> O-Acetyl-L-serine + CoA (R00586, EC 2.3.1.30). Catalysed by serine O-acetyltransferase: YQ44_16310, YQ44_16975, YQ44_24230, YQ44_19750.
Step 2: O-Acetyl-L-serine + Hydrogen sulfide => L-Cysteine. O-Acetyl-L-serine + Hydrogen sulfide <=> L-Cysteine + Acetate (R00897, EC 2.5.1.47). Catalysed by cysteine synthase: YQ44_01485.

## Reaction sequence 2
Step 1: L-Serine + L-Homocysteine => L-Cystathionine. L-Serine + L-Homocysteine <=> L-Cystathionine + H2O (R01290, EC 4.2.1.22). Catalysed by cystathionine beta-synthase: YQ44_09315.
Step 2: L-Cystathionine <=> L-Cysteine. L-Cystathionine + H2O <=> L-Cysteine + Ammonia + 2-Oxobutanoate (R01001, EC 4.4.1.1). Catalysed by cystathionine gamma-lyase: YQ44_09310.

## Reaction sequence 3 (genes listed for only part of it)
Step 1: L-Aspartate => 4-Phospho-L-aspartate. ATP + L-Aspartate <=> ADP + 4-Phospho-L-aspartate (R00480, EC 2.7.2.4). Catalysed by aspartate kinase: YQ44_16855.
Step 2: 4-Phospho-L-aspartate => L-Aspartate 4-semialdehyde. L-Aspartate 4-semialdehyde + Orthophosphate + NADP+ <=> 4-Phospho-L-aspartate + NADPH + H+ (R02291, EC 1.2.1.11). Catalysed by aspartate-semialdehyde dehydrogenase: YQ44_05595.
Step 3: L-Aspartate 4-semialdehyde <=> L-Homoserine. L-Homoserine + NAD+ <=> L-Aspartate 4-semialdehyde + NADH + H+ (R01773, EC 1.1.1.3). Catalysed by homoserine dehydrogenase: YQ44_05825. Alternatively: L-Homoserine + NADP+ <=> L-Aspartate 4-semialdehyde + NADPH + H+ (R01775, EC 1.1.1.3). Catalysed by homoserine dehydrogenase: YQ44_05825.
Step 4: L-Homoserine <=> O-Succinyl-L-homoserine. Succinyl-CoA + L-Homoserine <=> CoA + O-Succinyl-L-homoserine (R01777, EC 2.3.1.46). Catalysed by homoserine O-acetyltransferase/O-succinyltransferase: metX (YQ44_23580).
Step 5: O-Succinyl-L-homoserine => L-Cystathionine. Reaction R03260. No gene is listed for this step.
Step 6: From the product of step 3: L-Homoserine => O-Phospho-L-homoserine. Reaction R01771. No gene is listed for this step.
Step 7: O-Phospho-L-homoserine => L-Cystathionine. Reaction R13363. No gene is listed for this step.
Step 8: L-Cystathionine => L-Homocysteine. L-Cystathionine + H2O <=> L-Homocysteine + Ammonia + Pyruvate (R01286, EC 4.4.1.13). Catalysed by cysteine-S-conjugate beta-lyase: YQ44_09750.
Step 9: L-Homocysteine => L-Methionine. 5-Methyltetrahydrofolate + L-Homocysteine <=> Tetrahydrofolate + L-Methionine (R00946, EC 2.1.1.13). Catalysed by 5-methyltetrahydrofolate--homocysteine methyltransferase: YQ44_23365. Alternatively: 5-Methyltetrahydropteroyltri-L-glutamate + L-Homocysteine <=> Tetrahydropteroyltri-L-glutamate + L-Methionine (R04405, EC 2.1.1.14). Catalysed by 5-methyltetrahydropteroyltriglutamate--homocysteine methyltransferase: YQ44_26005, YQ44_26650, YQ44_09370.

## Reaction sequence 4 (genes listed for only part of it)
Step 1: L-Methionine => S-Adenosyl-L-methionine. Orthophosphate + Diphosphate + S-Adenosyl-L-methionine <=> ATP + L-Methionine + H2O (R00177, EC 2.5.1.6). Catalysed by S-adenosylmethionine synthetase: YQ44_25345.
Step 2: S-Adenosyl-L-methionine => S-Adenosyl-L-homocysteine. Reaction R04858. No gene is listed for this step.
Step 3: S-Adenosyl-L-homocysteine => L-Homocysteine. S-Adenosyl-L-homocysteine + H2O <=> Adenosine + L-Homocysteine (R00192, EC 3.13.2.1). Catalysed by adenosylhomocysteinase: YQ44_25340.
Step 4: L-Serine + L-Homocysteine => L-Cystathionine. Reaction R01290 (YQ44_09315), as in step 1 of reaction sequence 2.

## Further reactions
- S-Adenosyl-L-methionine => S-Adenosylmethioninamine. S-Adenosyl-L-methionine + H+ <=> S-Adenosylmethioninamine + CO2 (R00178, EC 4.1.1.50). Catalysed by S-adenosylmethionine decarboxylase: YQ44_26420.
- S-Adenosylmethioninamine => 5'-Methylthioadenosine. S-Adenosylmethioninamine + Putrescine <=> 5'-Methylthioadenosine + Spermidine (R01920, EC 2.5.1.16). Catalysed by spermidine synthase: YQ44_26395, YQ44_16015.
- 5'-Methylthioadenosine => 5-Methylthio-D-ribose. 5'-Methylthioadenosine + H2O <=> Adenine + 5-Methylthio-D-ribose (R01401, EC 3.2.2.9). Catalysed by adenosylhomocysteine nucleosidase: YQ44_26560.
- 5'-Methylthioadenosine => S-Methyl-5-thio-D-ribose 1-phosphate. 5'-Methylthioadenosine + Orthophosphate <=> Adenine + S-Methyl-5-thio-D-ribose 1-phosphate (R01402, EC 2.4.2.28). Catalysed by purine-nucleoside/S-methyl-5'-thioadenosine phosphorylase / adenosine deaminase: YQ44_09725.
- 4-Methylthio-2-oxobutanoic acid => L-Methionine. 4-Methylthio-2-oxobutanoic acid + L-Glutamate <=> L-Methionine + 2-Oxoglutarate (R07396, EC 2.6.1.57). Catalysed by aromatic-amino-acid transaminase: YQ44_06720.
- S-Adenosyl-L-homocysteine => S-Ribosyl-L-homocysteine. S-Adenosyl-L-homocysteine + H2O <=> S-Ribosyl-L-homocysteine + Adenine (R00194, EC 3.2.2.9). Catalysed by adenosylhomocysteine nucleosidase: YQ44_26560.
- Methanethiol => L-Methionine. O-Acetyl-L-homoserine + Methanethiol <=> L-Methionine + Acetate (R00651, EC 2.5.1.49). Catalysed by O-acetylhomoserine (thiol)-lyase: YQ44_16485, YQ44_05650, YQ44_10355.
- S-Adenosyl-L-methionine => N-Acyl-L-homoserine lactone + 5'-Methylthioadenosine. Acyl-[acyl-carrier protein] + S-Adenosyl-L-methionine <=> Acyl-carrier protein + 5'-Methylthioadenosine + N-Acyl-L-homoserine lactone (R08940, EC 2.3.1.184). Catalysed by acyl homoserine lactone synthase: YQ44_19400.
- L-Homoserine => O-Acetyl-L-homoserine. Acetyl-CoA + L-Homoserine <=> CoA + O-Acetyl-L-homoserine (R01776, EC 2.3.1.31). Catalysed by homoserine O-acetyltransferase/O-succinyltransferase: metX.
- O-Acetyl-L-homoserine => L-Homocysteine. O-Acetyl-L-homoserine + Hydrogen sulfide <=> L-Homocysteine + Acetate (R01287, EC 2.5.1.49). Catalysed by O-acetylhomoserine (thiol)-lyase: YQ44_16485, YQ44_05650, YQ44_10355.
- O-Acetyl-L-homoserine => L-Homocysteine. O-Acetyl-L-homoserine + Thiosulfate + Thioredoxin + H+ <=> L-Homocysteine + Sulfite + Thioredoxin disulfide + Acetate (R02026). Catalysed by O-acetylhomoserine (thiol)-lyase: YQ44_16485, YQ44_05650, YQ44_10355.
- 2-Oxobutanoate <=> (S)-2-Aminobutanoate. (S)-2-Aminobutanoate + 2-Oxoglutarate <=> 2-Oxobutanoate + L-Glutamate (R10991, EC 2.6.1.42). Catalysed by branched-chain amino acid aminotransferase: YQ44_15740.
- (S)-2-Aminobutanoate => gamma-L-Glutamyl-L-2-aminobutyrate. ATP + L-Glutamate + (S)-2-Aminobutanoate <=> ADP + Orthophosphate + gamma-L-Glutamyl-L-2-aminobutyrate (R10993, EC 6.3.2.2). Catalysed by glutamate---cysteine ligase: YQ44_26055, YQ44_23605.
- gamma-L-Glutamyl-L-2-aminobutyrate => Ophthalmate. ATP + gamma-L-Glutamyl-L-2-aminobutyrate + Glycine <=> ADP + Orthophosphate + Ophthalmate (R10994, EC 6.3.2.3). Catalysed by glutathione synthase: YQ44_23600.
- L-Cysteine <=> Pyruvate. L-Cysteine + H2O <=> Hydrogen sulfide + Pyruvate + Ammonia (R00782, EC 4.4.1.1, 4.4.1.13). Catalysed by cystathionine gamma-lyase: YQ44_09310; cysteine-S-conjugate beta-lyase: YQ44_09750.
- 3-Sulfino-L-alanine <=> L-Alanine + Sulfur dioxide (R00863, EC 4.1.1.12). Catalysed by aspartate 4-decarboxylase: YQ44_16560.
- Mercaptopyruvate => Pyruvate. Mercaptopyruvate + Thioredoxin <=> Hydrogen sulfide + Pyruvate + Thioredoxin disulfide (R03105, EC 2.8.1.2). Catalysed by thiosulfate/3-mercaptopyruvate sulfurtransferase: YQ44_23010.
- L-Cystine => Thiocysteine. L-Cystine + H2O <=> Pyruvate + Ammonia + Thiocysteine (R02408, EC 4.4.1.1, 4.4.1.13). Catalysed by cystathionine gamma-lyase: YQ44_09310; cysteine-S-conjugate beta-lyase: YQ44_09750.
- L-Serine => Dehydroalanine. L-Serine <=> Dehydroalanine + H2O (R00590, EC 4.3.1.17). Catalysed by L-serine dehydratase: YQ44_13230; L-serine/L-threonine ammonia-lyase: YQ44_08390.
- O-Phospho-L-serine <=> 3-Phosphonooxypyruvate. O-Phospho-L-serine + 2-Oxoglutarate <=> 3-Phosphonooxypyruvate + L-Glutamate (R04173, EC 2.6.1.52). Catalysed by phosphoserine aminotransferase: YQ44_20285.
- 3-Phosphonooxypyruvate <=> 3-Phospho-D-glycerate. 3-Phospho-D-glycerate + NAD+ <=> 3-Phosphonooxypyruvate + NADH + H+ (R01513, EC 1.1.1.95). Catalysed by D-3-phosphoglycerate dehydrogenase / 2-oxoglutarate reductase: YQ44_27735.
- O-Phospho-L-serine => L-Cysteine. O-Phospho-L-serine + Hydrogen sulfide <=> L-Cysteine + Orthophosphate (R07274, EC 2.5.1.47). Catalysed by cysteine synthase: YQ44_01485.
- O-Acetyl-L-serine => S-Sulfo-L-cysteine. O-Acetyl-L-serine + Thiosulfate <=> S-Sulfo-L-cysteine + Acetate (R03132, EC 2.5.1.144). Catalysed by S-sulfo-L-cysteine synthase (O-acetyl-L-serine-dependent): YQ44_20200.
- L-Methionine S-oxide => L-Methionine. L-Methionine + Thioredoxin disulfide + H2O <=> L-Methionine S-oxide + Thioredoxin (R02025, EC 1.8.4.14). Catalysed by L-methionine (R)-S-oxide reductase: YQ44_05425.
- (2R)-3-Sulfolactate <=> 3-Sulfopyruvate. (2R)-3-Sulfolactate + NAD+ <=> 3-Sulfopyruvate + NADH + H+ (R07136, EC 1.1.1.37). Catalysed by malate dehydrogenase: YQ44_06375.

## Compounds on the reference map, across all species
S-Adenosyl-L-methionine; S-Adenosyl-L-homocysteine; Pyruvate; L-Alanine; L-Aspartate; Glutathione; Sulfate; L-Serine; L-Methionine; Sulfite; L-Cysteine; 2-Oxobutanoate; L-Homocysteine; 5'-Methylthioadenosine; 3-Phospho-D-glycerate; L-Homoserine; Hydrogen sulfide; Methanethiol; L-Aspartate 4-semialdehyde; L-Cystine; L-Cysteate; 3-Sulfino-L-alanine; D-Cysteine; Mercaptopyruvate; O-Acetyl-L-serine; O-Phospho-L-serine; O-Acetyl-L-homoserine; O-Phospho-L-homoserine; O-Succinyl-L-homoserine; S-Adenosylmethioninamine; 4-Methylthio-2-oxobutanoic acid; 1-Aminocyclopropane-1-carboxylate; L-Homocystine; Thiocysteine; Dehydroalanine; L-Cystathionine; (S)-2-Aminobutanoate; L-Methionine S-oxide; 4-Phospho-L-aspartate; 5-Methylthio-D-ribose; N-Formylmethionine; 3-Phosphonooxypyruvate; S-Inosyl-L-homocysteine; S-Ribosyl-L-homocysteine; S-Methyl-5-thio-D-ribose 1-phosphate; S-Methyl-5-thio-D-ribulose 1-phosphate; Nicotianamine; Aminoacyl-L-methionine; S-Glutathionyl-L-cysteine; 3-Sulfinylpyruvate; 3-Sulfopyruvate; 3-Mercaptolactate; S-Sulfo-L-cysteine; Ethylene; 3-(Methylthio)propanoate; Sulfur dioxide; 1-Deoxy-D-xylulose 5-phosphate; HSO3-; (S)-3-Sulfolactate; (2R)-3-Sulfolactate; 1,2-Dihydroxy-5-(methylthio)pent-1-en-3-one; 2,3-Diketo-5-methylthiopentyl-1-phosphate; 2-Hydroxy-3-keto-5-methylthiopentenyl-1-phosphate; N-Acyl-L-homoserine lactone; 5'-S-Methyl-5'-thioinosine; gamma-L-Glutamyl-L-2-aminobutyrate; Ophthalmate; S-Methyl-1-thio-D-xylulose 5-phosphate

Name of this pathway: Cysteine and methionine metabolism - Janthinobacterium sp. 1_2014MBL_MicDiv
KEGG pathway jaz00270
Class: Metabolism > Amino acid metabolism

Cysteine and methionine are sulfur-containing amino acids. Cysteine is synthesized from serine through different pathways in different organism groups. In bacteria and plants, cysteine is converted from serine (via acetylserine) by transfer of hydrogen sulfide. In animals, methionine-derived homocysteine is used as sulfur source and its condensation product with serine (cystathionine) is converted to cysteine. Cysteine is metabolized to pyruvate in multiple routes. Methionine is an essential amino acid, which animals cannot synthesize. In bacteria and plants, methionine is synthesized from aspartate. S-Adenosylmethionine (SAM), synthesized from methionine and ATP, is a methyl group donor in many important transfer reactions including DNA methylation for regulation of gene expression. SAM may also be used to regenerate methionine in the methionine salvage pathway.

## Modules complete in this genome
- Cysteine biosynthesis, serine => cysteine (M00021)
- Cysteine biosynthesis, homocysteine + serine => cysteine (M00338)

## Related pathways
- Glycolysis / Gluconeogenesis; Alanine, aspartate and glutamate metabolism; Glycine, serine and threonine metabolism; Valine, leucine and isoleucine biosynthesis; Taurine and hypotaurine metabolism; Glutathione metabolism; Pyruvate metabolism; Propanoate metabolism; Pantothenate and CoA biosynthesis; Terpenoid backbone biosynthesis; Sulfur metabolism
